2702.501 (emmamglass/bacterialvaginosis_interactions), a genome-scale metabolic model of Gardnerella vaginalis: subsystems with one or two reactions
The model file names no subsystems; reactions are grouped by the subsystem or pathway that their identifiers have in BiGG, VMH, KEGG or MetaCyc, so a group may be only a fragment of its pathway.
The model names genes by KEGG entries, such as gva:HMPREF0424_1083. These are probably homologs, not this organism's own genes.

1. Udp-N-Acetyl-D-Glucosamine:Undecaprenyl-Phosphate N-Acetyl-D-Glucosamine Phosphotransferase, EC 2.7.8.33
   UDP-N-acetylglucosamine + Undecaprenylphosphate ⇌ UMP + Undecaprenyl diphospho N-acetyl-glucosamine  (cytosol)
   Genes: gva:HMPREF0424_1083
Subsystem: enterobacterial common antigen biosynthesis

1. Glu-Trna(Gln):L-Glutamine Amido-Ligase(Adp-Forming), EC 6.3.5.7
   L-Glutamine + Glu-tRNA(Gln) + H2O + ATP ⇌ Gln-tRNA(Gln) + ADP + Phosphate + L-Glutamate + H+  (cytosol)
   Genes: gvg:HMPREF0421_20064 or ert:EUR_22340 or nac:AQV86_03005 or gvg:HMPREF0421_20065 or gvg:HMPREF0421_20063
2. Asp-tRNA(Asn):L-glutamine amido-ligase (ADP-forming), EC 6.3.5.6
   Asn-tRNA(Asn) + ADP + Phosphate + L-Glutamate + 2 H+ ⇌ Asp-tRNA(Asn) + H2O + ATP + L-Glutamine  (cytosol)
   Genes: gvg:HMPREF0421_20064 or ert:EUR_22340 or nac:AQV86_03005 or gvg:HMPREF0421_20065 or gvg:HMPREF0421_20063
Subsystem: Aminoacyl-tRNA biosynthesis

1. Biotin:CoA ligase (AMP-forming), EC 6.2.1.11, 6.3.4.10, 6.3.4.11
   BIOT + ATP → Biotinyl-5-AMP + PPi  (cytosol)
   Genes: gva:HMPREF0424_1201 or wci:WS105_0555
2. Biotinyl-5'-AMP:apo-[carboxylase] ligase (AMP-forming), EC 6.3.4.10, 6.3.4.11, 6.3.4.15
   Apo-[carboxylase] + Biotinyl-5-AMP ⇌ AMP + Holo-[carboxylase] + 2 H+  (cytosol)
   Genes: gva:HMPREF0424_1201 or wci:WS105_0555
Subsystem: Biotin metabolism

1. FMN reductase, EC 1.5.1.-, 1.5.1.29, 1.5.1.38
   NADPH + FMN + H+ ⇌ FMNH2 + NADP  (cytosol)
   Genes: gvg:HMPREF0421_20229
Subsystem: Butirosin and neomycin biosynthesis

1. ALAR, EC 5.1.1.1
   L-Alanine ⇌ D-Alanine  (cytosol)
   Genes: coa:DR71_1499 or gva:HMPREF0424_1052 or rrs:RoseRS_2559 or ain:Acin_1813
2. ALAALAr, EC 6.3.2.4
   ATP + 2 D-Alanine → ADP + Phosphate + H+ + Ala-Ala  (cytosol)
   Genes: gva:HMPREF0424_1233 or gvg:HMPREF0421_20313
Subsystem: D-Alanine metabolism

1. rxn07486, EC 2.7.1.69
   L-Ascorbate + Protein N-pros-phosphohistidine ⇌ L-Ascorbate 6-phosphate + Protein histidine  (cytosol)
   Genes: gva:HMPREF0424_1266 or gva:HMPREF0424_1267 or gva:HMPREF0424_0633 or gva:HMPREF0424_1264
Subsystem: Ascorbate and aldarate metabolism

1. alkanesulfonate, reduced-FMN:oxygen oxidoreductase, EC 1.14.14.5
   Alkanesulfonate + O2 + FMNH2 ⇌ Sulfite + RCHO + H2O + FMN  (cytosol)
   Genes: pam:PANA_1376
Subsystem: Sulfur metabolism

1. Tyrosine Transaminase, EC 2.6.1.1, 2.6.1.5, 2.6.1.57
   L-Tyrosine + 2-Oxoglutarate ⇌ L-Glutamate + p-hydroxyphenylpyruvate  (cytosol)
   Genes: gva:HMPREF0424_1220 or gva:HMPREF0424_0235
2. rxn04673, EC 2.5.1.-
   1-4-Dihydroxy-2-naphthoate + Phytyl diphosphate → Demethylphylloquinone + CO2 + PPi + 2 H+  (cytosol)
   Genes: gva:HMPREF0424_0615
Subsystem: Ubiquinone and other terpenoid-quinone biosynthesis

1. 1D-myo-Inositol 1-phosphate phosphohydrolase, EC 3.1.3.25
   Inositol 1-phosphate + H2O → L-Inositol + Phosphate  (cytosol)
   Genes: gva:HMPREF0424_0896
2. 1D-myo-Inositol 4-phosphate phosphohydrolase, EC 3.1.3.25
   Inositol 4-phosphate + H2O → Phosphate + L-Inositol  (cytosol)
   Genes: gva:HMPREF0424_0896
Subsystem: Inositol phosphate metabolism

1. GDPmannose:dolichyl-phosphate O-beta-D-mannosyltransferase, EC 2.4.1.83
   GDP-mannose + Dolichyl phosphate + H+ ⇌ Dolichyl phosphate D-mannose + GDP  (cytosol)
   Genes: nsr:NS506_07821
Subsystem: N-Glycan biosynthesis

1. ammonium-hydroxide:NADP+ oxidoreductase, EC 1.7.1.4
   Nitrite + 3 NADH + 4 H+ → NH4OH + H2O + 3 NAD  (cytosol)
   Genes: mah:MEALZ_2286
2. ATP:carbamate phosphotransferase, EC 2.7.2.2
   Carbamate + ATP ⇌ ADP + Carbamoylphosphate  (cytosol)
   Genes: gva:HMPREF0424_0917 or haxi:HAALTHF_04080n or gva:HMPREF0424_0918
Subsystem: Nitrogen metabolism

1. N-Acetyl-D-galactosaminyl-(N-acetylneuraminyl)-D-galactosyl-D- glucosylceramide N-acetylhexosaminohydrolase, EC 3.2.1.52
   GM2 + H2O ⇌ N-Acetyl-beta-D-galactosamine + GM3  (cytosol)
   Genes: vig:BKP57_05100
Subsystem: Glycosphingolipid biosynthesis - ganglio series

1. O3-Acetyl-L-serine acetate-lyase (adding hydrogen sulfide), EC 2.5.1.47
   O-Acetyl-L-serine + Selenide ⇌ Selenocysteine + Acetate  (cytosol)
   Genes: pfla:Pflav_073950 or gva:HMPREF0424_0549
Subsystem: superpathway of seleno-compound metabolism

1. 1-deoxy-1-imino-D-erythrose 4-phosphate synthase, EC 2.2.1.1
   Aminofructose 6-phosphate + ribose-5-phosphate ⇌ Iminoerythrose 4-phosphate + Sedoheptulose7-phosphate  (cytosol)
   Genes: gva:HMPREF0424_0902 or apv:Apar_0129
Subsystem: Biosynthesis of ansamycins

1. Acrylamidase, EC 3.5.1.4
   Acrylamide + H2O → Acrylate + NH3  (cytosol)
   Genes: lagg:B0E33_10030 or vei:Veis_0353
Subsystem: Styrene degradation

1. Indole Acetamide Hydrolase, EC 3.5.1.4
   Indole-3-acetamide + H2O → Indoleacetate + NH3  (cytosol)
   Genes: lagg:B0E33_10030 or vei:Veis_0353
Subsystem: Tryptophan metabolism

1. (R)-Prunasin beta-D-glucohydrolase, EC 3.2.1.118
   H2O + (R)-Prunasin ⇌ Mandelonitrile + ALPHA-D-GLUCOSE  (cytosol)
   Genes: noa:BKM31_32915
2. amygdalin beta-glucosidase, EC 3.2.1.117
   (R)-Prunasin + ALPHA-D-GLUCOSE ⇌ (R)-Amygdalin + H2O  (cytosol)
   Genes: noa:BKM31_32915
Subsystem: Cyanoamino acid metabolism

1. Beta-D-Glucosyl-2-Coumarinate Glucohydrolase, EC 3.2.1.21
   beta-D-Glucosyl-2-coumarinate + H2O ⇌ 2-Coumarinate + beta-D-Glucose  (cytosol)
   Genes: noa:BKM31_32915
Subsystem: Phenylpropanoid biosynthesis

1. 2-Dehydro-3-Deoxy-D-Pentonate Glycolaldehyde-Lyase (Pyruvate-Forming), EC 4.1.2.28
   2-Dehydro-3-deoxy-D-xylonate ⇌ Glycolaldehyde + Pyruvate  (cytosol)
   Genes: est:DN752_12410
2. GALU, EC 2.7.7.9
   UTP + Glucose-1-phosphate ⇌ PPi + UDP-glucose  (cytosol)
   Genes: gva:HMPREF0424_0790
Subsystem: Pentose and glucuronate interconversions

1. 4-isopropenyl-7-methyloxepan-2-one lactonohydrolase, EC 3.1.1.83
   (4S,7R)-4-Isopropenyl-7-methyl-2-oxo-oxepanone + H2O → (3S)-6-Hydroxy-3-isopropenyl-heptanoate + H+  (cytosol)
   Genes: lmoi:VV02_08280
Subsystem: Limonene and pinene degradation

1. epsilon-Caprolactone lactonohydrolase, EC 3.1.1.-, 3.1.1.17
   2-Oxepanone + H2O → 6-Hydroxyhexanoate + H+  (cytosol)
   Genes: lmoi:VV02_08280
Subsystem: Caprolactam degradation

1. ATP:molybdopterin adenylyltransferase, EC 2.7.7.75
   Molybdopterin + ATP ⇌ 5'-O-{[({[(5aR,8R,9aR)-2-amino-4-oxo-6-sulfanyl-7-sulfido-3,5,5a,8,9a,10-hexahydro-4H-pyrano[3,2-g]pteridin-8-yl]methoxy}phosphinato)oxy]phosphinato}adenosine + PPi  (cytosol)
   Genes: bbay:A4V04_07180
2. Adenylyl-Molybdopterin:Molybdate Molybdate Transferase (Amp-Forming), EC 2.10.1.1
   Molybdate + 5'-O-{[({[(5aR,8R,9aR)-2-amino-4-oxo-6-sulfanyl-7-sulfido-3,5,5a,8,9a,10-hexahydro-4H-pyrano[3,2-g]pteridin-8-yl]methoxy}phosphinato)oxy]phosphinato}adenosine + H+ ⇌ Mo-molybdopterin + H2O + AMP  (cytosol)
   Genes: aai:AARI_04680 or iva:Isova_2221
Subsystem: molybdenum cofactor biosynthesis

1. 3-Ketolactose Hydrolase, EC 3.2.1.23
   3-Ketolactose + H2O ⇌ 3-Keto-beta-D-galactose + beta-D-Glucose  (cytosol)
   Genes: bbf:BBB_0459 or bbp:BBPR_0482
Subsystem: lactose degradation II

1. Phosphoenolpyruvate:glycerone phosphotransferase, EC 2.7.1.121
   Glycerone + Phosphoenolpyruvate → Pyruvate + Glycerone-phosphate  (cytosol)
   Genes: aey:CDG81_05300
Subsystem: glycerol degradation V

1. Acetyl-Coa C-Acyltransferase, Putative / 3-Ketoacyl-Coa Thiolase, Putative, EC 2.3.1.9
   2 Acetyl-CoA ⇌ Acetoacetyl-CoA + CoA  (cytosol)
   Genes: gva:HMPREF0424_0362
2. primary_alcohol:NAD+ oxidoreductase, EC 1.1.1.1, 1.1.1.71
   1-Alcohol + NAD ⇌ NADH + H+ + RCHO  (cytosol)
   Genes: gva:HMPREF0424_0254
Subsystem: Fatty Acid Degradation

1. Acetyl-Coa C-Acyltransferase, Putative / 3-Ketoacyl-Coa Thiolase, Putative, EC 2.3.1.16, 2.3.1.9
   Butyryl-CoA + Acetyl-CoA ⇌ 3-Oxohexanoyl-CoA + CoA  (cytosol)
   Genes: gva:HMPREF0424_0362
Subsystem: Fatty acid elongation

1. Chloroacetic acid halidohydrolase, EC 3.8.1.2, 3.8.1.3
   Chloroacetic acid + H2O ⇌ Cl- + H+ + Glycolate  (cytosol)
   Genes: gva:HMPREF0424_0848
Subsystem: Chlorocyclohexane and chlorobenzene degradation

1. cis-3-Chloro-2-propene-1-ol:NAD+ oxidoreductase, EC 1.1.1.1
   cis-3-Chloro-2-propene-1-ol + NAD ⇌ cis-3-Chloroallyl aldehyde + NADH + H+  (cytosol)
   Genes: gva:HMPREF0424_0254
2. rxn04782, EC 4.1.1.-
   H+ + 3-Oxopropanoate ⇌ CO2 + Acetaldehyde  (cytosol)
Subsystem: Chloroalkane and chloroalkene degradation

1. Alcohol:Nad+ Oxidoreductase, EC 1.1.1.1
   (2-Naphthyl)methanol + NAD ⇌ 2-Naphthaldehyde + NADH + H+  (cytosol)
   Genes: gva:HMPREF0424_0254
2. 1-Hydroxymethylnaphthalene:Nad+ Oxidoreductase, EC 1.1.1.1
   1-Naphthalenemethanol + NAD ⇌ 1-Naphthaldehyde + NADH + H+  (cytosol)
   Genes: gva:HMPREF0424_0254
Subsystem: Naphthalene degradation

1. butanal dehydrogenase, EC 1.2.1.10, 1.2.1.57, 1.2.1.87
   Butanal + NAD + CoA ⇌ NADH + H+ + Butyryl-CoA  (cytosol)
   Genes: gva:HMPREF0424_0254
2. 4-Hydroxybutanoate:NAD+ oxidoreductase, EC 1.1.1.61, 1.2.1.16
   4-Oxobutanoate + NADH + H+ ⇌ 4-Hydroxybutanoate + NAD  (cytosol)
   Genes: gva:HMPREF0424_0561
Subsystem: Butanoate metabolism

1. 5-Amino-2-oxopentanoate:2-oxoglutarate aminotransferase, EC 2.6.1.9
   imidazole acetol-phosphate + L-Glutamate ⇌ L-histidinol-phosphate + 2-Oxoglutarate  (cytosol)
   Genes: gva:HMPREF0424_0235
Subsystem: Histidine metabolism

1. Carbonic acid hydro-lyase, EC 4.2.1.1
   H+ + H2CO3 ⇌ H2O + CO2  (cytosol)
   Genes: gvh:HMPREF9231_0030
Subsystem: cyanate degradation

1. 4-Carboxymethylbut-3-en-4-olide enol-lactonohydrolase, EC 3.1.1.24
   3-oxoadipate-enol-lactone + H2O ⇌ 3-Oxoadipate + H+  (cytosol)
   Genes: gau:GAU_3020
Subsystem: Benzoate degradation

1. Hydroxymethylglutaryl Coa Synthase, Mitochondrial, EC 2.3.3.10, 4.1.3.5
   H2O + Acetyl-CoA + Acetoacetyl-CoA → HMG-CoA + CoA + H+  (cytosol)
   Genes: gva:HMPREF0424_0359
Subsystem: Synthesis and degradation of ketone bodies

1. Estrone 3-sulfate sulfohydrolase, EC 3.1.6.1, 3.1.6.2
   Estrone 3-sulfate + H2O → Estrone + Sulfate + H+  (cytosol)
   Genes: vir:X953_15095
Subsystem: Steroid hormone biosynthesis

1. rxn46348_c, EC 1.3.1.101
   8 NAD(P)+ + (2S)-2,3-bis{[(3R,7R,11R)-3,7,11,15-tetramethylhexadecyl]oxy}propyl phosphate ⇌ 2,3-Bis-O-(geranylgeranyl)glycerol 1-phosphate + 8 NADH-P-OR-NOP + 8 H+  (cytosol)
2. rxn45744_c
   16 Oxidized-ferredoxins + (2S)-2,3-bis{[(3R,7R,11R)-3,7,11,15-tetramethylhexadecyl]oxy}propyl phosphate ⇌ 16 H+ + 2,3-Bis-O-(geranylgeranyl)glycerol 1-phosphate + 16 Reduced-ferredoxins  (cytosol)
Subsystem: archaetidylserine and archaetidylethanolamine biosynthesis

1. rxn46555_c
   3 H2O + Cellotetraose ⇌ 4 D-Glucose  (cytosol)
Subsystem: cellulose degradation I (cellulosome)

1. rxn46480_c, EC 2.1.2.11
   H2O + 3-Methyl-2-oxobutanoate + 5,10-Methylenetetrahydromethanopterin ⇌ 2-Dehydropantoate + H4MPT  (cytosol)
Subsystem: phosphopantothenate biosynthesis III (archaebacteria)

1. rxn42436_c, EC 2.6.1.77
   Pyruvate + Hypotaurine ⇌ 2-sulfinoacetaldehyde + L-Alanine  (cytosol)
2. rxn44232_c
   2-sulfinoacetaldehyde + H2O ⇌ Acetaldehyde + Sulfite  (cytosol)
Subsystem: hypotaurine degradation

1. Anthranilate Hydroxylase, EC 1.14.12.1
   O2 + 3 H+ + Anthranilate + NADH-P-OR-NOP ⇌ Catechol + CO2 + NH3 + NAD(P)+  (cytosol)
Subsystem: indole-3-acetate degradation

1. squalene synthase, EC 2.5.1.21
   2 Farnesyldiphosphate + NADH-P-OR-NOP ⇌ 2 PPi + H+ + Supraene + NAD(P)+  (cytosol)
Subsystem: superpathway of ergosterol biosynthesis I

1. L-Alanine:3-oxopropanoate aminotransferase, EC 2.6.1.18
   3-Oxopropanoate + L-Alanine ⇌ Pyruvate + beta-Alanine  (cytosol)
Subsystem: beta-Alanine metabolism

1. rxn41427_c, EC 2.8.1.m
   3 H+ + H2S + L-Aspartate4-semialdehyde + 2 Reduced-ferredoxins ⇌ H2O + Homocysteine + 2 Oxidized-ferredoxins  (cytosol)
Subsystem: L-methionine biosynthesis IV (archaea)

1. 4,4'-Diapophytoene:Fad Oxidoreductase, EC 1.3.8.o
   4,4'-Diaponeurosporene + 3 FADH2 → Dehydrosqualene + 3 FAD  (cytosol)
2. 4,4'-Diapophytoene:Fad Oxidoreductase, EC 1.3.8.2
   Dehydrosqualene → 4,4'-Diaponeurosporene + 6 H+  (cytosol)
Subsystem: Carotenoid biosynthesis

1. rxn42091_c
   L-2,4-Diaminobutyrate + 2 N5-formyl-N5-hydroxy-L-ornithine + 11 ATP + L-Glutamate + L-Lysine + L-Arginine + 2 L-Serine + L-Tyrosine + 2 L-Threonine ⇌ ferribactin + H2O + 11 PPi + 11 AMP + 22 H+  (cytosol)
2. RXN-11126
   2 N5-formyl-N5-hydroxy-L-ornithine + L-Glutamate + L-Lysine + L-Arginine + 2 L-Serine + L-Tyrosine + 2 L-Threonine + L-2,4-Diaminobutyrate ⇌ ferribactin + 12 H2O  (cytosol)
Subsystem: pyoverdine I biosynthesis

1. Acyl-Coa:Sn-Glycerol-3-Phosphate 1-O-Acyltransferase, EC 2.3.1.15
   Glycerol-3-phosphate + strcoa ⇌ CoA + 1-octadecanoyl-sn-glycerol 3-phosphate  (cytosol)
Subsystem: superpathway of phospholipid biosynthesis I (bacteria)

1. L-Citrulline N5-carbamoyldihydrolase, EC 3.5.1.20
   H2O + 2 H+ + Citrulline ⇌ CO2 + NH3 + Ornithine  (cytosol)
Subsystem: L-proline biosynthesis II (from arginine)

1. Udp-N-Acetyl-D-Mannosamine:N-Acetyl-Beta-D-Glucosaminyldiphosphoundecaprenol Beta-1,4-N-Acetylmannosaminyltransferase, EC 2.4.1.187
   Undecaprenyl diphospho N-acetyl-glucosamine + UDP-N-acetyl-D-mannosamine ⇌ N-Acetyl-beta-D-mannosaminyl-1,4-N-acetyl-D- glucosaminyldiphosphoundecaprenol + UDP  (cytosol)
Subsystem: poly(ribitol phosphate) wall teichoic acid biosynthesis I (B. subtilis)

1. SULFITE-REDUCTASE-FERREDOXIN-RXN, EC 1.8.7.1
   3 H2O + H2S + 6 Oxidized-ferredoxins ⇌ 6 H+ + Sulfite + 6 Reduced-ferredoxins  (cytosol)
Subsystem: assimilatory sulfate reduction II

1. RXN-9458.ce
   2 Fe2+ [extracellular] ⇌ 2 Fe2+ [cytosol]
Subsystem: iron reduction and absorption

1. R09996
   2 NO ⇌ O2 + N2  (cytosol)
Subsystem: nitrite-dependent anaerobic methane oxidation

1. bifurcating [FeFe] hydrogenase, EC 1.12.1.4
   NAD + 2 H2 + 2 Oxidized-ferredoxins ⇌ NADH + 3 H+ + 2 Reduced-ferredoxins  (cytosol)
Subsystem: hydrogen production I

1. Reduced Flavodoxin:Dinitrogen Oxidoreductase (Atp-Hydrolysing), EC 1.19.6.1
   6 Reduced-flavodoxins + H2O + ATP + 7 H+ + N2 ⇌ 6 Oxidized-flavodoxins + ADP + Phosphate + 2 NH3  (cytosol)
Subsystem: nitrogen fixation II (flavodoxin)

1. NITROGENASE-RXN, EC 1.18.6.1
   16 H2O + 16 ATP + N2 + 8 Reduced-ferredoxins ⇌ 16 ADP + 16 Phosphate + 2 NH3 + 6 H+ + H2 + 8 Oxidized-ferredoxins  (cytosol)
Subsystem: nitrogen fixation I (ferredoxin)